Cardiolipin Biosynthesis CL(i-13:0/i-16:0/i-17:0/a-21:0) (SMP0058387, PW059312)

Organism: Homo sapiens
Category: Disease

Summary
Cardiolipin (CL) is an important component of the inner mitochondrial membrane where it constitutes about 20% of the total lipid composition. It is essential for the optimal function of numerous enzymes that are involved in mitochondrial energy metabolism. (Wikipedia) Cardiolipin biosynthesis occurs mainly in the mitochondria, but there also exists an alternative synthesis route for CDP-diacylglycerol that takes place in the endoplasmic reticulum. This second route may supplement this pathway. All membrane-localized enzymes are coloured dark green in the image. First, dihydroxyacetone phosphate (or glycerone phosphate) from glycolysis is used by the cytosolic enzyme glycerol-3-phosphate dehydrogenase [NAD(+)] to synthesize sn-glycerol 3-phosphate. Second, the mitochondrial outer membrane enzyme glycerol-3-phosphate acyltransferase esterifies an acyl-group to the sn-1 position of sn-glycerol 3-phosphate to form 1-acyl-sn-glycerol 3-phosphate (lysophosphatidic acid or LPA). Third, the enzyme 1-acyl-sn-glycerol-3-phosphate acyltransferase converts LPA into phosphatidic acid (PA or 1,2-diacyl-sn-glycerol 3-phosphate) by esterifying an acyl-group to the sn-2 position of the glycerol backbone. PA is then transferred to the inner mitochondrial membrane to continue cardiolipin synthesis. Fourth, magnesium-dependent phosphatidate cytidylyltransferase catalyzes the conversion of PA into CDP-diacylglycerol. Fifth, CDP-diacylglycerol--glycerol-3-phosphate 3-phosphatidyltransferase synthesizes phosphatidylglycerophosphate (PGP). Sixth, phosphatidylglycerophosphatase and protein-tyrosine phosphatase dephosphorylates PGP to form phosphatidylglycerol (PG). Last, cardiolipin synthase catalyzes the synthesis of cardiolipin by transferring a phosphatidyl group from a second CDP-diacylglycerol to PG. It requires a divalent metal cation cofactor. Newly synthesized cardiolipins undergo remodeling, a process carried out by the enzyme tafazzin. A mutated tafazzin gene disrupts this post-synthetic remodeling and causes Barth syndrome (BTHS), an X-linked human disease (PMID: 16973164). BTHS patients seem to lack acyl specificity and consequently, many potential cardiolipin species can exist (PMID: 16226238).

Reactions and transport
1. NADH + Dihydroxyacetone phosphate + Hydrogen Ion => NAD + Glycerol 3-phosphate; catalysed by Glycerol-3-phosphate dehydrogenase [NAD(+)], cytoplasmic (GPD1)
2. Isotridecanoyl-CoA + Glycerol 3-phosphate => Coenzyme A + LPA(i-13:0/0:0); catalysed by Glycerol-3-phosphate acyltransferase 1, mitochondrial (GPAM)
3. LPA(i-13:0/0:0) + Isohexadecanoyl-CoA => Coenzyme A + PA(i-13:0/i-16:0); catalysed by 1-acyl-sn-glycerol-3-phosphate acyltransferase epsilon (AGPAT5)
4. PA(i-13:0/i-16:0) + Cytidine triphosphate => CDP-DG(i-13:0/i-16:0) + Pyrophosphate; catalysed by Phosphatidate cytidylyltransferase 2 (CDS2); EC 2.7.7.41
5. CDP-DG(i-13:0/i-16:0) + Glycerol 3-phosphate => Cytidine monophosphate + PGP(i-13:0/i-16:0); catalysed by CDP-diacylglycerol--glycerol-3-phosphate 3-phosphatidyltransferase, mitochondrial (PGS1); EC 2.7.8.5
6. Water + PGP(i-13:0/i-16:0) => PG(i-13:0/i-16:0) + Phosphate; catalysed by Phosphatidylglycerophosphatase and protein-tyrosine phosphatase 1 (PTPMT1)
7. PG(i-13:0/i-16:0) + CDP-DG(i-17:0/a-21:0) => Cytidine monophosphate + CL(i-13:0/i-16:0/i-17:0/a-21:0); catalysed by Cardiolipin synthase (CRLS1)

Linked pathways
Glycolysis via Dihydroxyacetone phosphate

Proteins
Phosphatidate cytidylyltransferase 2 (CDS2, O95674); Cardiolipin synthase (CRLS1, Q9UJA2); CDP-diacylglycerol--glycerol-3-phosphate 3-phosphatidyltransferase, mitochondrial (PGS1, Q32NB8); Glycerol-3-phosphate acyltransferase 1, mitochondrial (GPAM, Q9HCL2); Glycerol-3-phosphate dehydrogenase [NAD(+)], cytoplasmic (GPD1, P21695); Phosphatidylglycerophosphatase and protein-tyrosine phosphatase 1 (PTPMT1, Q8WUK0); 1-acyl-sn-glycerol-3-phosphate acyltransferase epsilon (AGPAT5, Q9NUQ2)

Metabolites
CDP-DG(i-13:0/i-16:0); CDP-DG(i-17:0/a-21:0); CL(i-13:0/i-16:0/i-17:0/a-21:0); Coenzyme A; Cytidine monophosphate; Cytidine triphosphate; Dihydroxyacetone phosphate; Glycerol 3-phosphate; Hydrogen Ion; Isohexadecanoyl-CoA; Isotridecanoyl-CoA; LPA(i-13:0/0:0); NAD; NADH; PA(i-13:0/i-16:0); PG(i-13:0/i-16:0); PGP(i-13:0/i-16:0); Phosphate; Pyrophosphate; Water

References
PMID 16678169, PMID 21173190, PMID 22409430, PMID 18238778, PMID 16460752, PMID 24549054, PMID 7772607, PMID 14702039, PMID 17974005